A KEGG organism pathway
Organism: Actinoplanes oblitus (Prokaryotes > Bacteria > Actinomycetota > Actinoplanes)
The steps and any description are KEGG's general ones. This genome's genes are matched to them by orthology.
Only part of this genome's gene assignments is listed here.

Reaction sequence 1
1) D-Fructose 6-phosphate => D-Glucosamine 6-phosphate. L-Glutamine + D-Fructose 6-phosphate <=> L-Glutamate + D-Glucosamine 6-phosphate (R00768, EC 2.6.1.16). Catalysed by glutamine---fructose-6-phosphate transaminase (isomerizing): glmS (ACTOB_000675), ACTOB_007296, ACTOB_007832.
2) D-Glucosamine 6-phosphate => alpha-D-Glucosamine 1-phosphate. alpha-D-Glucosamine 1-phosphate <=> D-Glucosamine 6-phosphate (R02060, EC 5.4.2.10). Catalysed by phosphoglucosamine mutase: glmM (ACTOB_000672).
3) alpha-D-Glucosamine 1-phosphate => N-Acetyl-alpha-D-glucosamine 1-phosphate. Acetyl-CoA + alpha-D-Glucosamine 1-phosphate <=> CoA + N-Acetyl-alpha-D-glucosamine 1-phosphate (R05332, EC 2.3.1.157). Catalysed by bifunctional UDP-N-acetylglucosamine pyrophosphorylase / glucosamine-1-phosphate N-acetyltransferase: glmU (ACTOB_008126).
4) N-Acetyl-alpha-D-glucosamine 1-phosphate => UDP-N-acetyl-alpha-D-glucosamine. UTP + N-Acetyl-alpha-D-glucosamine 1-phosphate <=> Diphosphate + UDP-N-acetyl-alpha-D-glucosamine (R00416, EC 2.7.7.23). Catalysed by bifunctional UDP-N-acetylglucosamine pyrophosphorylase / glucosamine-1-phosphate N-acetyltransferase: glmU.
5) UDP-N-acetyl-alpha-D-glucosamine => UDP-N-acetyl-3-(1-carboxyvinyl)-D-glucosamine. Phosphoenolpyruvate + UDP-N-acetyl-alpha-D-glucosamine <=> UDP-N-acetyl-3-(1-carboxyvinyl)-D-glucosamine + Orthophosphate (R00660, EC 2.5.1.7). Catalysed by UDP-N-acetylglucosamine 1-carboxyvinyltransferase: murA (ACTOB_001605), murA (ACTOB_007721).
6) UDP-N-acetyl-3-(1-carboxyvinyl)-D-glucosamine => UDP-N-acetylmuramate. UDP-N-acetylmuramate + NAD+ <=> UDP-N-acetyl-3-(1-carboxyvinyl)-D-glucosamine + NADH + H+ (R03191, EC 1.3.1.98). Catalysed by UDP-N-acetylmuramate dehydrogenase: ACTOB_008275. Alternatively: UDP-N-acetylmuramate + NADP+ <=> UDP-N-acetyl-3-(1-carboxyvinyl)-D-glucosamine + NADPH + H+ (R03192, EC 1.3.1.98). Catalysed by UDP-N-acetylmuramate dehydrogenase: ACTOB_008275.

Reaction sequence 2
1) alpha-D-Glucose => alpha-D-Glucose 6-phosphate. ATP + alpha-D-Glucose <=> ADP + alpha-D-Glucose 6-phosphate (R01786, EC 2.7.1.2). Catalysed by glucokinase: ACTOB_001640, ACTOB_005643, ACTOB_008335. Alternatively: Polyphosphate + alpha-D-Glucose <=> Polyphosphate + alpha-D-Glucose 6-phosphate (R02189, EC 2.7.1.63). Catalysed by polyphosphate glucokinase: ACTOB_005869, ACTOB_007326.
2) alpha-D-Glucose 6-phosphate => D-Glucose 1-phosphate. D-Glucose 1-phosphate <=> alpha-D-Glucose 6-phosphate (R00959, EC 5.4.2.2). Catalysed by phosphoglucomutase: pgm (ACTOB_002848).
3) D-Glucose 1-phosphate => UDP-glucose. UTP + D-Glucose 1-phosphate <=> Diphosphate + UDP-glucose (R00289, EC 2.7.7.9). Catalysed by UTP--glucose-1-phosphate uridylyltransferase: ACTOB_008149.

Reaction sequence 3
1) D-Glucose 1-phosphate => dTDP-glucose. dTTP + D-Glucose 1-phosphate <=> Diphosphate + dTDP-glucose (R02328, EC 2.7.7.24). Catalysed by glucose-1-phosphate thymidylyltransferase: rfbA (ACTOB_003209).
2) dTDP-glucose => dTDP-4-oxo-6-deoxy-D-glucose. dTDP-glucose <=> dTDP-4-oxo-6-deoxy-D-glucose + H2O (R06513, EC 4.2.1.46). Catalysed by dTDP-glucose 4,6-dehydratase: rfbB (ACTOB_003208).
3) dTDP-4-oxo-6-deoxy-D-glucose <=> dTDP-4-dehydro-beta-L-rhamnose (R06514, EC 5.1.3.13). Catalysed by dTDP-4-dehydrorhamnose 3,5-epimerase: rfbC (ACTOB_003210).
4) dTDP-4-dehydro-beta-L-rhamnose => dTDP-L-rhamnose. dTDP-L-rhamnose + NADP+ <=> dTDP-4-dehydro-beta-L-rhamnose + NADPH + H+ (R02777, EC 1.1.1.133). Catalysed by dTDP-4-dehydrorhamnose reductase: rfbD (ACTOB_003207), ACTOB_004593.

Reaction sequence 4
1) D-Fructose 6-phosphate <=> D-Mannose 6-phosphate. D-Mannose 6-phosphate <=> D-Fructose 6-phosphate (R00772, EC 5.3.1.8). Catalysed by mannose-6-phosphate isomerase: manA (ACTOB_000891); glucose/mannose-6-phosphate isomerase: ACTOB_000889.
2) D-Mannose 6-phosphate <=> D-Mannose 1-phosphate (R01818, EC 5.4.2.8). Catalysed by phosphomannomutase: ACTOB_000887, ACTOB_008075.
3) D-Mannose 1-phosphate => GDP-mannose. GTP + D-Mannose 1-phosphate <=> Diphosphate + GDP-mannose (R00885, EC 2.7.7.13). Catalysed by mannose-1-phosphate guanylyltransferase: ACTOB_000871.

Reaction sequence 5
1) alpha-D-Galactose => alpha-D-Galactose 1-phosphate. ATP + alpha-D-Galactose <=> ADP + alpha-D-Galactose 1-phosphate (R01092, EC 2.7.1.6). Catalysed by galactokinase: galK (ACTOB_008116).
2) alpha-D-Galactose 1-phosphate => UDP-alpha-D-galactose. UDP-glucose + alpha-D-Galactose 1-phosphate <=> D-Glucose 1-phosphate + UDP-alpha-D-galactose (R00955, EC 2.7.7.12). Catalysed by UDPglucose--hexose-1-phosphate uridylyltransferase: galT (ACTOB_000739), galT (ACTOB_005982).

Reaction sequence 6 (genes listed for only part of it)
1) dTDP-4-oxo-6-deoxy-D-glucose => dTDP-3,4-dioxo-2,6-dideoxy-D-glucose. dTDP-4-oxo-6-deoxy-D-glucose <=> dTDP-3,4-dioxo-2,6-dideoxy-D-glucose + H2O (R05518, EC 4.2.1.159). Catalysed by dTDP-4-dehydro-6-deoxy-alpha-D-glucopyranose 2,3-dehydratase: ACTOB_006489.
2) dTDP-3,4-dioxo-2,6-dideoxy-D-glucose => dTDP-3-amino-2,3,6-trideoxy-4-keto-D-glucose. dTDP-3,4-dioxo-2,6-dideoxy-D-glucose + L-Glutamate <=> dTDP-3-amino-2,3,6-trideoxy-4-keto-D-glucose + 2-Oxoglutarate (R06631, EC 2.6.1.-). Catalysed by dTDP-3-amino-2,3,6-trideoxy-4-keto-D-glucose/dTDP-3-amino-3,4,6-trideoxy-alpha-D-glucose/dTDP-2,6-dideoxy-D-kanosamine transaminase: ACTOB_006482.
3) dTDP-3-amino-2,3,6-trideoxy-4-keto-D-glucose => dTDP-3-N,N-dimethylamino-2,3,6-trideoxy-4-keto-D-glucose. Reaction R11045.
4) dTDP-3-N,N-dimethylamino-2,3,6-trideoxy-4-keto-D-glucose <=> dTDP-3-N,N-dimethylamino-4-oxo-2,3,6-trideoxy-L-allose (R11046, EC 5.1.3.-). Catalysed by 5-epimerase: rfbC (ACTOB_006481).
5) dTDP-3-N,N-dimethylamino-4-oxo-2,3,6-trideoxy-L-allose => dTDP-L-megosamine. Reaction R11047.

Further reactions
UDP-N-acetyl-alpha-D-glucosamine => UDP-2-acetamido-2,6-dideoxy-beta-L-arabino-hexos-4-ulose. UDP-N-acetyl-alpha-D-glucosamine <=> UDP-2-acetamido-2,6-dideoxy-beta-L-arabino-hexos-4-ulose + H2O (R09697, EC 4.2.1.115). Catalysed by UDP-N-acetylglucosamine 4,6-dehydratase: pseB (ACTOB_000374).
D-glycero-beta-D-manno-Heptose 7-phosphate => D-glycero-beta-D-manno-Heptose 1,7-bisphosphate. ATP + D-glycero-beta-D-manno-Heptose 7-phosphate <=> ADP + D-glycero-beta-D-manno-Heptose 1,7-bisphosphate (R05646, EC 2.7.1.167). Catalysed by D-beta-D-heptose 7-phosphate kinase / D-beta-D-heptose 1-phosphate adenosyltransferase: ACTOB_003128.
D-glycero-beta-D-manno-Heptose 1-phosphate => ADP-D-glycero-beta-D-manno-heptose. ATP + D-glycero-beta-D-manno-Heptose 1-phosphate <=> Diphosphate + ADP-D-glycero-beta-D-manno-heptose (R05644, EC 2.7.7.70). Catalysed by D-beta-D-heptose 7-phosphate kinase / D-beta-D-heptose 1-phosphate adenosyltransferase: ACTOB_003128.
dTDP-3-methyl-4-oxo-2,6-dideoxy-D-glucose <=> dTDP-3-methyl-4-oxo-2,6-dideoxy-L-allose (R08934, EC 5.1.3.-). Catalysed by 5-epimerase: rfbC.
dTDP-4-oxo-2,6-dideoxy-D-allose <=> dTDP-4-oxo-2,6-dideoxy-L-mannose (R06433, EC 5.1.3.-). Catalysed by 5-epimerase: rfbC.
CDP-3,6-dideoxy-D-glucose <=> CDP-3,6-dideoxy-D-mannose (R04266, EC 5.1.3.10). Catalysed by CDP-paratose 2-epimerase: ACTOB_007156.
UDP-N-acetyl-alpha-D-glucosamine => UDP-N-acetyl-2-amino-2-deoxy-D-glucuronate. UDP-N-acetyl-alpha-D-glucosamine + 2 NAD+ + H2O <=> UDP-N-acetyl-2-amino-2-deoxy-D-glucuronate + 2 NADH + 2 H+ (R00421, EC 1.1.1.136). Catalysed by UDP-N-acetyl-D-glucosamine dehydrogenase: ACTOB_006240, ACTOB_006328, ACTOB_007051, ACTOB_007572.
UDP-2-acetamido-3-amino-2,3-dideoxy-alpha-D-glucuronate => UDP-2,3-diacetamido-2,3-dideoxy-alpha-D-glucuronate. Acetyl-CoA + UDP-2-acetamido-3-amino-2,3-dideoxy-alpha-D-glucuronate <=> CoA + UDP-2,3-diacetamido-2,3-dideoxy-alpha-D-glucuronate (R10100, EC 2.3.1.201). Catalysed by UDP-2-acetamido-3-amino-2,3-dideoxy-glucuronate N-acetyltransferase: ACTOB_003239.
dTDP-3-oxo-4,6-dideoxy-D-glucose => dTDP-3-amino-3,4,6-trideoxy-D-glucose. dTDP-3-oxo-4,6-dideoxy-D-glucose + L-Glutamate <=> dTDP-3-amino-3,4,6-trideoxy-D-glucose + 2-Oxoglutarate (R06426, EC 2.6.1.106). Catalysed by dTDP-3-amino-2,3,6-trideoxy-4-keto-D-glucose/dTDP-3-amino-3,4,6-trideoxy-alpha-D-glucose/dTDP-2,6-dideoxy-D-kanosamine transaminase: ACTOB_006482.
dTDP-3-oxo-2,6-dideoxy-D-glucose <=> dTDP-2,6-dideoxy-D-kanosamine (R08928). Catalysed by dTDP-3-amino-2,3,6-trideoxy-4-keto-D-glucose/dTDP-3-amino-3,4,6-trideoxy-alpha-D-glucose/dTDP-2,6-dideoxy-D-kanosamine transaminase: ACTOB_006482.
N-Acetylmuramic acid alpha-1-phosphate => UDP-N-acetylmuramate. N-Acetylmuramic acid alpha-1-phosphate + UTP <=> UDP-N-acetylmuramate + Diphosphate (R11025, EC 2.7.7.99). Catalysed by N-acetyl-alpha-D-muramate 1-phosphate uridylyltransferase: ACTOB_001624.
UDP-glucose => UDP-glucuronate. UDP-glucose + H2O + 2 NAD+ <=> UDP-glucuronate + 2 NADH + 2 H+ (R00286, EC 1.1.1.22). Catalysed by UDPglucose 6-dehydrogenase: ACTOB_002572, ACTOB_003212.
UDP-N-acetyl-alpha-D-glucosamine <=> UDP-N-acetyl-D-mannosamine (R00420, EC 5.1.3.14). Catalysed by UDP-N-acetylglucosamine 2-epimerase (non-hydrolysing): wecB (ACTOB_008078), wecB (ACTOB_008502).
UDP-glucose <=> UDP-alpha-D-galactose (R00291, EC 5.1.3.2). Catalysed by UDP-glucose 4-epimerase: ACTOB_000442, ACTOB_003237, ACTOB_006540, galE (ACTOB_008115), ACTOB_008207.
dTDP-3-amino-2,3,6-trideoxy-C-methyl-D-erythro-hexopyranos-4-ulose <=> dTDP-L-4-oxovancosamine (R06628, EC 5.1.3.-). Catalysed by 5-epimerase: rfbC.
dTDP-3-amino-2,3,6-trideoxy-4-keto-D-glucose <=> dTDP-3-amino-4-oxo-2,3,6-trideoxy-L-allose (R11138). Catalysed by 5-epimerase: rfbC.
D-Glucose 1-phosphate => ADP-glucose. ATP + D-Glucose 1-phosphate <=> Diphosphate + ADP-glucose (R00948, EC 2.7.7.27). Catalysed by glucose-1-phosphate adenylyltransferase: glgC (ACTOB_005628).
dTDP-6-deoxy-beta-L-talose <=> dTDP-L-rhamnose (R10279, EC 5.1.3.25). Catalysed by dTDP-L-rhamnose 4-epimerase: ACTOB_005022.
alpha-D-Glucose 6-phosphate <=> D-Fructose 6-phosphate (R13199, EC 5.3.1.9). Catalysed by glucose-6-phosphate isomerase: pgi (ACTOB_002712); glucose/mannose-6-phosphate isomerase: ACTOB_000889.
D-Fructose => D-Fructose 6-phosphate. ATP + D-Fructose <=> ADP + D-Fructose 6-phosphate (R00760, EC 2.7.1.4). Catalysed by fructokinase: ACTOB_001863, ACTOB_004250, ACTOB_004999.

Name of this pathway: Biosynthesis of nucleotide sugars - Actinoplanes oblitus
KEGG pathway aou01250
Class: Pathway map

Modules complete in this genome
UDP-Glc biosynthesis, Glc => UDP-Glc (M00549)
UDP-Gal biosynthesis, Gal => UDP-Gal (M00554)
dTDP-L-Rha biosynthesis, Glc-1P => dTDP-L-Rha (M00793)
UDP-GlcNAc biosynthesis, prokaryotes, Fru-6P => UDP-GlcNAc (M00909)
UDP-MurNAc biosynthesis, Fru-6P => UDP-MurNAc (M00995)
GDP-Man biosynthesis, Fru-6P => GDP-Man (M01000)
